beta-Alanine metabolism in Listeria monocytogenes SLCC2540
Subsystem of Path2Models BMID000000142577, a genome-scale metabolic model of Listeria monocytogenes SLCC2540. It holds 4 reactions and 5 genes.
The model assigns no subsystems; reactions are grouped by the KEGG pathway of their KEGG reaction, so a group may be only a fragment of its pathway. Arrows are two-way because the pipeline did not curate directions.

reaction | equation | compartment | EC | gene rule | PMID
MNXR4088_i: (R)-Pantoate:beta-alanine ligase (AMP-forming) | H(+) + diphosphate(3-) + AMP + (R)-pantothenate ⇌ beta-alanine zwitterion + ATP + (R)-pantoate | intracellular | 6.3.2.1 | LMOSLCC2540_1982 | -
MNXR855_i: L-aspartate 1-carboxy-lyase (beta-alanine-forming) | H(+) + L-aspartate(1-) ⇌ CO(2) + beta-alanine zwitterion | intracellular | 4.1.1.11, 4.1.1.15 | LMOSLCC2540_2398 or LMOSLCC2540_2466 or LMOSLCC2540_1981 | -
MNXR3607_i: 3-Oxopropanoate:NAD+ oxidoreductase (decarboxylating, CoA-acetylating) | CoA + 3-oxopropanoate + NAD(+) ⇌ NADH(2-) + CO(2) + acetyl-CoA(4-) | intracellular | 1.2.1.-, 1.2.1.18, 1.2.1.27 | LMOSLCC2540_0395 | -
MNXR5704_i: 3-Oxopropanoate:NADP+ oxidoreductase (decarboxylating, CoA-acetylating) | CO(2) + acetyl-CoA(4-) + NADPH ⇌ CoA + 3-oxopropanoate + NADP(+) | intracellular | 1.2.1.-, 1.2.1.18 | LMOSLCC2540_0395 | -